A KEGG organism pathway
Organism: Moraxella catarrhalis 25240 (Prokaryotes > Bacteria > other Gammaproteobacteria > Moraxella)
Projected from a reference pathway through KEGG orthologs, so not all of it need apply to this organism.

Reactions
  Phenylpyruvate <=> L-Phenylalanine. L-Phenylalanine + 2-Oxoglutarate <=> Phenylpyruvate + L-Glutamate (R00694, EC 2.6.1.57, 2.6.1.9). Catalysed by histidinol-phosphate aminotransferase: hisC (DR90_214); aromatic-amino-acid transaminase: tyrB (DR90_153).
  D-Phenylalanine => Phenylpyruvate. D-Phenylalanine + H2O + Quinone <=> Phenylpyruvate + Ammonia + Hydroquinone (R01374, EC 1.4.5.1). Catalysed by D-amino-acid dehydrogenase: DR90_64.
  Phenylpyruvate => 2-Hydroxyphenylacetate. Phenylpyruvate + Oxygen <=> 2-Hydroxyphenylacetate + CO2 (R01372, EC 1.13.11.27). Catalysed by 4-hydroxyphenylpyruvate dioxygenase: DR90_883.

The pathway described above: Phenylalanine metabolism - Moraxella catarrhalis 25240
KEGG pathway mcs00360
Class: Metabolism > Amino acid metabolism
